Oxidative Phosphorylation in an organism or community that the file does not name
Subsystem of SRR9206407.asm1 (Gibbons-Lab/2021_microbiome_course_data), a genome-scale metabolic model of an organism or community that the file does not name. It holds 26 reactions and 37 genes.
The model file names no subsystems; reactions are grouped by the subsystem or pathway that their identifiers have in BiGG, VMH, KEGG or MetaCyc, so a group may be only a fragment of its pathway.

- ADP [cytosol] + 4 H+ [periplasm] + Phosphate [cytosol] <=> ATP [cytosol] + H2O [cytosol] + 3 H+ [cytosol]. ATP synthase (four protons for one ATP) (periplasm) (EC 3.6.3.14), encoded by (k141_67_16 and k141_67_9) or (k141_67_13 and k141_67_16 and k141_67_9) or (k141_67_13 and k141_67_8 and k141_67_9). MetaNetX MNXR96136.
- ATP [cytosol] + Calcium [extracellular space] + H2O [cytosol] => ADP [cytosol] + Calcium [cytosol] + H+ [cytosol] + Phosphate [cytosol]. Calcium transport via ABC system (EC 3.6.3.8), encoded by k141_50_81. Rhea 18105, 18106; MetaNetX MNXR96434.
- 2 H+ [cytosol] + 0.5 O2 [cytosol] + Ubiquinol-8 [cytosol] => H2O [cytosol] + 2 H+ [extracellular space] + Ubiquinone-8 [cytosol]. Cytochrome oxidase bd (ubiquinol-8: 2 protons), encoded by k141_54_57. MetaNetX MNXR97031.
- 2 H+ [cytosol] + 0.5 O2 [cytosol] + Ubiquinol-8 [cytosol] => H2O [cytosol] + 2 H+ [periplasm] + Ubiquinone-8 [cytosol]. Cytochrome oxidase bd (ubiquinol-8: 2 protons) (periplasm), encoded by k141_54_57. MetaNetX MNXR97031.
- Hydrogen [cytosol] + 2 H+ [cytosol] + Ubiquinone-8 [cytosol] => 2 H+ [periplasm] + Ubiquinol-8 [cytosol]. Hydrogenase (ubiquinone-8: 2 protons) (periplasm), encoded by k141_10_53. Rhea 29059, 29060; MetaNetX MNXR100753.
- D-Lactate + Ubiquinone-8 => Pyruvate + Ubiquinol-8 in the cytosol. D-lactate dehydrogenase, encoded by k141_26_100. Rhea 29079, 29080; MetaNetX MNXR101039.
- L-Lactate + Ubiquinone-8 => Pyruvate + Ubiquinol-8 in the cytosol. L-Lactate dehydrogenase (ubiquinone) (EC 1.1.2.3), encoded by k141_32_95. MetaNetX MNXR101273.
- 4 H+ [cytosol] + NADH [cytosol] + Ubiquinone-8 [cytosol] => 3 H+ [periplasm] + NAD+ [cytosol] + Ubiquinol-8 [cytosol]. NADH dehydrogenase (ubiquinone-8 & 3 protons) (periplasm) (EC 1.6.5.3), encoded by (k141_10_52 and k141_10_53 and k141_10_54 and k141_10_55 and k141_10_57 and k141_10_59 and k141_70_14) or (k141_10_52 and k141_10_53 and k141_10_54 and k141_10_55 and k141_10_57 and k141_10_59 and k141_10_61 and k141_70_14) or (k141_10_52 and k141_10_53 and k141_10_54 and k141_10_57 and k141_10_58 and k141_10_59 and k141_10_61 and k141_70_14 and k141_70_16). MetaNetX MNXR101864.
- 2-Demethylmenaquinone 8 [cytosol] + 4 H+ [cytosol] + NADH [cytosol] => 2-Demethylmenaquinol 8 [cytosol] + 3 H+ [periplasm] + NAD+ [cytosol]. NADH dehydrogenase (demethylmenaquinone-8 & 3 protons) (periplasm) (EC 1.6.5.3), encoded by (k141_10_52 and k141_10_53 and k141_10_54 and k141_10_55 and k141_10_57 and k141_10_59 and k141_70_14) or (k141_10_52 and k141_10_53 and k141_10_54 and k141_10_55 and k141_10_57 and k141_10_59 and k141_10_61 and k141_70_14). MetaNetX MNXR101866.
- H+ + NADH + Ubiquinone-8 => NAD+ + Ubiquinol-8 in the cytosol. NADH dehydrogenase (ubiquinone-8 ), encoded by k141_10_61 or k141_29_22 or (k141_10_53 and k141_10_54 and k141_10_55 and k141_10_57 and k141_10_59 and k141_10_60 and k141_70_14 and k141_70_16). Rhea 29107, 29108; MetaNetX MNXR101872.
- 2-Demethylmenaquinone 8 + H+ + NADH => 2-Demethylmenaquinol 8 + NAD+ in the cytosol. NADH dehydrogenase (demethylmenaquinone-8 & 0 protons), encoded by k141_29_22 or (k141_10_52 and k141_10_53 and k141_10_54 and k141_10_55 and k141_10_59 and k141_70_14) or (k141_10_53 and k141_10_54 and k141_10_55 and k141_10_57 and k141_10_59 and k141_10_60 and k141_70_14 and k141_70_16). Rhea 30507, 30508; MetaNetX MNXR101876.
- NAD+ + NADPH => NADH + NADP+ in the cytosol. NAD transhydrogenase (EC 1.6.1.1, 1.6.1.2, 1.6.1.3), encoded by k141_24_35 or k141_24_44. Rhea 11692, 11693; KEGG R00112; MetaNetX MNXR101898.
- 5 H+ + 3 NADH + Nitrite => 2 H2O + 3 NAD+ + Ammonium in the cytosol. Nitrite Reductase (NADH) (EC 1.7.1.15, 1.7.1.4), encoded by k141_14_56. Rhea 24628, 24629; KEGG R00787; MetaNetX MNXR102062.
- ATP + Phosphate => ADP + Diphosphate in the cytosol. Polyphosphate kinase, encoded by k141_4_9 or k141_66_115.
- ATP + Diphosphate => ADP + Inorganic triphosphate in the cytosol. Polyphosphate kinase, encoded by k141_4_9 or k141_66_115.
- 2 O2 + Ubiquinol-8 => 2 H+ + 2 Superoxide anion + Ubiquinone-8 in the cytosol. Quinol monooxygenase (Ubiquinol-8), no gene assigned. Rhea 29175, 29176; MetaNetX MNXR103392.
- FADH2 + Ubiquinone-8 => FAD + Ubiquinol-8 in the cytosol. Succinate dehyrdogenase, encoded by k141_31_146. MetaNetX MNXR104630.
- Ubiquinone-8 + Succinate => Fumarate + Ubiquinol-8 in the cytosol. Succinate dehydrogenase (irreversible), encoded by k141_38_24 and k141_49_73. Rhea 29187, 29188; MetaNetX MNXR99641.
- 2 H+ [periplasm] + NADH [cytosol] + NADP+ [cytosol] => 2 H+ [cytosol] + NAD+ [cytosol] + NADPH [cytosol]. NAD(P) transhydrogenase (periplasm) (EC 1.6.1.1), encoded by k141_24_44. MetaNetX MNXR104805.
- H+ + NADPH + Oxidized thioredoxin => NADP+ + Reduced thioredoxin in the cytosol. Thioredoxin reductase (NADPH) (EC 1.6.4.5, 1.8.1.9), encoded by k141_15_60 or k141_16_70 or k141_34_47 or k141_50_111 or k141_61_118 or (k141_16_70 and k141_61_118) or (k141_34_47 and k141_61_118) or (k141_34_47 and k141_50_114 and k141_61_118). KEGG R02016; MetaNetX MNXR104766.
- 2 H+ [cytosol] + Menaquinol 8 [cytosol] + 0.5 O2 [cytosol] => H2O [cytosol] + 2 H+ [periplasm] + Menaquinone 8 [cytosol]. Cytochrome oxidase bd (menaquinol-8: 2 protons) (periplasm), encoded by k141_54_57 or (k141_41_8 and k141_54_57 and k141_68_49). MetaNetX MNXR97032.
- L-Lactate + Menaquinone 8 => Menaquinol 8 + Pyruvate in the cytosol. L-Lactate dehydrogenase (menaquinone) (EC 1.1.2.3), encoded by k141_32_95. MetaNetX MNXR101275.
- Menaquinol 8 [cytosol] + Trithionate [periplasm] => 4 H+ [cytosol] + Menaquinone 8 [cytosol] + Sulfite [periplasm] + Thiosulfate [periplasm]. Trithionate Reductase, no gene assigned. MetaNetX MNXR104973.
- H+ + Menaquinone 8 + NADH => Menaquinol 8 + NAD+ in the cytosol. NADH dehydrogenase (menaquinone-8 & 0 protons), encoded by k141_29_22 or (k141_10_52 and k141_10_53 and k141_10_54 and k141_10_55 and k141_10_59 and k141_70_14) or (k141_10_53 and k141_10_54 and k141_10_55 and k141_10_57 and k141_10_59 and k141_10_60 and k141_70_14 and k141_70_16). Rhea 29243, 29244; MetaNetX MNXR101863.
- 4 H+ [cytosol] + Menaquinone 8 [cytosol] + NADH [cytosol] => 3 H+ [periplasm] + Menaquinol 8 [cytosol] + NAD+ [cytosol]. NADH dehydrogenase (menaquinone-8 & 3 protons) (periplasm) (EC 1.6.5.3), encoded by (k141_10_52 and k141_10_53 and k141_10_54 and k141_10_55 and k141_10_57 and k141_10_59 and k141_70_14) or (k141_10_52 and k141_10_53 and k141_10_54 and k141_10_55 and k141_10_57 and k141_10_59 and k141_10_61 and k141_70_14). MetaNetX MNXR101865.
- H+ + Menaquinone 8 + NADPH => Menaquinol 8 + NADP+ in the cytosol. NADPH Quinone Reductase (Menaquinone-8), encoded by k141_70_15. Rhea 29115, 29116; MetaNetX MNXR101892.

Genes: k141_67_16, k141_67_9, k141_67_13, k141_67_8, k141_50_81, k141_54_57, k141_41_8, k141_68_49, k141_10_53, k141_26_100, k141_32_95, k141_29_22, k141_10_52, k141_10_54, k141_10_55, k141_10_59, k141_70_14, k141_10_57, k141_10_60, k141_70_16, k141_10_61, k141_10_58, k141_70_15, k141_24_35, k141_24_44, k141_14_56, k141_4_9, k141_66_115, k141_31_146, k141_38_24, k141_49_73, k141_15_60, k141_16_70, k141_34_47, k141_50_111, k141_61_118, k141_50_114